One subsystem of Path2Models BMID000000141510, a genome-scale metabolic model of Yersinia pestis (strain Pestoides F): 4 reactions and 1 gene.
The model assigns no subsystems; reactions are grouped by the KEGG pathway of their KEGG reaction, so a group may be only a fragment of its pathway. Arrows are two-way because the pipeline did not curate directions.

1. Plasmanylcholine 2-acylhydrolase, EC 3.1.1.4
   1-alkyl-sn-glycero-3-phosphocholine + fatty acid anion <=> 2-acyl-1-alkyl-sn-glycero-3-phosphocholine + H2O  (intracellular)
   Genes: YPDSF_3451
   KEGG R07387

2. Acyl-CoA:1-alkyl-sn-glycero-3-phosphocholine O-acyltransferase, EC 2.3.1.23, 2.3.1.63
   1-alkyl-sn-glycero-3-phosphocholine + acyl-CoA <=> CoA + 2-acyl-1-alkyl-sn-glycero-3-phosphocholine  (intracellular)
   Genes: YPDSF_3451
   KEGG R03438

3. Plasmenylethanolamine 2-acylhydrolase, EC 3.1.1.4
   1-(alk-1-enyl)-sn-glycero-3-phosphoethanolamine + fatty acid anion <=> 1-(alk-1-enyl)-2-acyl-sn-glycero-3-phosphoethanolamine + H2O  (intracellular)
   Genes: YPDSF_3451
   KEGG R07379

4. Acyl-CoA:1-alkenylglycerophosphoethanolamine O-acyltransferase, EC 2.3.1.121
   CoA + 1-(alk-1-enyl)-2-acyl-sn-glycero-3-phosphoethanolamine <=> acyl-CoA + 1-(alk-1-enyl)-sn-glycero-3-phosphoethanolamine  (intracellular)
   Genes: YPDSF_3451
   KEGG R04413

Subsystem: Ether lipid metabolism